De Novo Triacylglycerol Biosynthesis TG(a-21:0/18:0/18:0) (SMP0103178, PW104218)

Organism: Mus musculus
Category: Metabolic

Summary:
A triglyceride (TG, triacylglycerol, TAG, or triacylglyceride) is an ester derived from glycerol and three fatty acids. Triglycerides are the main constituents of body fat in humans and other animals, as well as vegetable fat. They are also present in the blood to enable the bidirectional transference of adipose fat and blood glucose from the liver, and are a major component of human skin oils (Wikipedia). De novo biosynthesis of triglycerides is also known as the phosphatidic acid pathway, and it is mainly associated with the liver and adipose tissue. All membrane-localized enzymes are coloured dark green in the image. First, dihydroxyacetone phosphate (or glycerone phosphate) from glycolysis is used by the cytosolic enzyme glycerol-3-phosphate dehydrogenase [NAD(+)] to synthesize sn-glycerol 3-phosphate. Second, the mitochondrial outer membrane enzyme glycerol-3-phosphate acyltransferase esterifies an acyl-group to the sn-1 position of sn-glycerol 3-phosphate to form 1-acyl-sn-glycerol 3-phosphate (lysophosphatidic acid or LPA). The next three steps are localized to the endoplasmic reticulum membrane. The enzyme 1-acyl-sn-glycerol-3-phosphate acyltransferase converts LPA into phosphatidic acid (1,2-diacyl-sn-glycerol 3-phosphate) by esterifying an acyl-group to the sn-2 position of the glycerol backbone. Next, magnesium-dependent phosphatidate phosphatase catalyzes the conversion of phosphatidic acid into diacylglycerol. Last, the enzyme diacylglycerol O-acyltransferase synthesizes triacylglycerol from diacylglycerol and a fatty acyl-CoA.

Proteins:
Diacylglycerol O-acyltransferase 1 (Dgat1, Q9Z2A7); Glycerol-3-phosphate acyltransferase 1, mitochondrial (Gpam, Q61586); Phosphatidate phosphatase LPIN1 (Lpin1, Q91ZP3); 1-acyl-sn-glycerol-3-phosphate acyltransferase beta (Agpat2, Q8K3K7); Glycerol-3-phosphate dehydrogenase [NAD(+)], cytoplasmic (Gpd1, P13707)

Metabolites:
Anteisoheneicosanoyl-CoA; Coenzyme A; DG(a-21:0/18:0/0:0); Dihydroxyacetone phosphate; Glycerol 3-phosphate; Hydrogen Ion; LPA(a-21:0/0:0); NAD; NADH; PA(a-21:0/18:0); Phosphate; Stearoyl-CoA; TG(a-21:0/18:0/18:0); Water

Steps:
1. NADH + Dihydroxyacetone phosphate + Hydrogen Ion => NAD + Glycerol 3-phosphate; catalyst: Glycerol-3-phosphate dehydrogenase [NAD(+)], cytoplasmic (Gpd1)
2. Anteisoheneicosanoyl-CoA + Glycerol 3-phosphate => Coenzyme A + LPA(a-21:0/0:0); catalyst: Glycerol-3-phosphate acyltransferase 1, mitochondrial (Gpam)
3. Transport: LPA(a-21:0/0:0) [Mitochondrial Outer Membrane] => LPA(a-21:0/0:0) [Endoplasmic Reticulum Membrane]
4. Stearoyl-CoA + LPA(a-21:0/0:0) => Coenzyme A + PA(a-21:0/18:0); catalyst: 1-acyl-sn-glycerol-3-phosphate acyltransferase beta (Agpat2)
5. Water + PA(a-21:0/18:0) => DG(a-21:0/18:0/0:0) + Phosphate; catalyst: Phosphatidate phosphatase LPIN1 (Lpin1)
6. DG(a-21:0/18:0/0:0) + Stearoyl-CoA => Coenzyme A + TG(a-21:0/18:0/18:0); catalyst: Diacylglycerol O-acyltransferase 1 (Dgat1)

Linked pathways:
Glycolysis via Dihydroxyacetone phosphate